Pathway: Vancomycin resistance - Coxiella burnetii CbuK_Q154
KEGG pathway cbc01502
Organism: Coxiella burnetii CbuK_Q154 (Prokaryotes > Bacteria > other Gammaproteobacteria > Coxiella)
Projected from a reference pathway through KEGG orthologs, so not all of it need apply to this organism.
Class: Human Diseases > Drug resistance: antimicrobial

## Genes
  CbuK_1202: D-alanine--D-alanine ligase [K01921; EC 6.3.2.4]
  alr (CbuK_0736): alanine racemase, biosynthetic [K01775; EC 5.1.1.1]
  murF (CbuK_1927): UDP-N-acetylmuramoyl-tripeptide--D-alanyl-D-alanine ligase [K01929; EC 6.3.2.10]
  mray (CbuK_1926): phospho-N-acetylmuramoyl-pentapeptide-transferase [K01000; EC 2.7.8.13]
  murG (CbuK_1919): UDP-N-acetylglucosamine--N-acetylmuramyl-(pentapeptide) pyrophosphoryl-undecaprenol N-acetylglucosamine transferase [K02563; EC 2.4.1.227]
